One subsystem of AGORA2 Salmonella enterica subsp enterica serovar Agona str 21 H 10, a genome-scale metabolic model of Salmonella enterica subsp enterica serovar Agona str 21 H 10, version 2.01: 17 reactions and 28 genes.

1. ADP:alpha-D-aldose-1-phosphate adenylyltransferase
   ADP + beta-L-Aldose 1-phosphate ⇌ ADP-aldose + phosphate  (cytosol)
   Genes: WP_001092269.1

2. Amide hydrolase
   Amide + H2O ⇌ R total + Ammonium  (cytosol)
   Genes: WP_000789870.1 or SA21_RS22980

3. cyclic 2,3-diphosphoglycerate synthase
   2,3-bisphosphonato-D-glycerate(5-) + ATP + H+ ⇌ ADP + Cyclic 2,3-bisphospho-D-glycerate + phosphate  (cytosol)
   Genes: SA21_RS07505 or WP_001219244.1

4. D-Glyceraldehyde 3-phosphate phosphatase
   L-arginine + Glyceraldehyde 3-phosphate ⇌ H+ + L-N2-(2-Carboxyethyl)arginine + phosphate  (cytosol)
   Genes: SA21_RS11555 or WP_000357288.1

5. Carboxylic Acid Dissociation, EC 4.2.1.1
   CO2 + H2O ⇌ H+ + Bicarbonate  (cytosol)
   Genes: SA21_RS25940 or WP_000651591.1

6. Peptidylproline Cis-Trans-Isomerase, EC 5.2.1.8
   Peptidylproline-(Omega=0) ⇌ Peptidylproline-(Omega=180)  (cytosol)
   Genes: WP_000861341.1 or WP_006778472.1

7. Aminoacyl-tRNA Aminoacylhydrolase, EC 3.1.1.29
   N-Substituted-Aminoacyl-tRNA + H2O → N-Substituted-Amino-Acid + tRNA  (cytosol)
   Genes: SA21_RS23620

8. S-Adenosyl-L-Methionine:2- (3-Carboxy-3-Aminopropyl)-L-Histidine Methyltransferase, EC 2.1.1.98
   Peptide-2-[3-Carboxy-3-(Methylammonio)Propyl]-L-Histidine + S-Adenosyl-L-homocysteine + H+ ⇌ Peptide-2-(3-Carboxy-3-Aminopropyl)-L-Histidine + S-Adenosyl-L-methionine  (cytosol)
   Genes: WP_000068738.1

9. 2-Oxo-acid carboxy-lyase
   2-Oxocarboxylate + H+ ⇌ Aldehyde + CO2  (cytosol)
   Genes: SA21_RS22460

10. primary_alcohol:NAD+ oxidoreductase
   Primary alcohol + NAD+ ⇌ Aldehyde + H+ + NADH  (cytosol)
   Genes: WP_000152567.1 or WP_000864936.1 or SA21_RS18215 or SA21_RS19130 or SA21_RS24505

11. alcohol:NAD+ oxidoreductase
   2-Hydroxymethylnaphthalene + NAD+ ⇌ 2-Naphthaldehyde + H+ + NADH  (cytosol)
   Genes: SA21_RS24505 or SA21_RS19130 or SA21_RS18215 or WP_000152567.1 or WP_000864936.1

12. alcohol:NAD+ oxidoreductase
   1-Hydroxymethylnaphthalene + NAD+ ⇌ 1-Naphthaldehyde + H+ + NADH  (cytosol)
   Genes: SA21_RS24505 or SA21_RS19130 or SA21_RS18215 or WP_000864936.1 or WP_000152567.1

13. Orthophosphoric-monoester phosphohydrolase (alkaline optimum)
   H2O + Phosphate monoester ⇌ H+ + alcohol + phosphate  (cytosol)
   Genes: WP_000985574.1 or WP_000217910.1

14. NAD+:peptide-diphthamide N-(ADP-D-ribosyl)transferase
   NAD+ + Peptide diphthamide ⇌ H+ + Nicotinamide + Peptide N-(ADP-D-ribosyl)diphthamide  (cytosol)
   Genes: SA21_RS12805 or WP_000477840.1

15. [Acetyl-CoA carboxylase] phosphate phosphohydrolase
   [Acetyl-CoA carboxylase] phosphate + H2O ⇌ [Acetyl-CoA carboxylase] + H+ + phosphate  (cytosol)
   Genes: WP_000482226.1

16. Peroxidase (Multiple Substrates), EC 1.11.1.21, 1.11.1.6, 1.11.1.7
   Hydrogen peroxide + methanol → formaldehyde + 2 H2O  (cytosol)
   Genes: (SA21_RS22945 or WP_000019105.1 or SA21_RS19910) or (SA21_RS22945 or WP_000244731.1)

17. Secondary_alcohol:NAD+ oxidoreductase
   Secondary alcohol + NAD+ ⇌ H+ + Ketone + NADH  (cytosol)
   Genes: SA21_RS19130 or SA21_RS24505 or WP_000152567.1 or WP_000864936.1 or SA21_RS18215

Subsystem: Miscellaneous